GCF_964252155.1 (pascalaldo/bigg_models_data): Cofactor and Prosthetic Group Metabolism
Organism: an organism or community that the file does not name
11 reactions and 16 genes.
The model file names no subsystems; reactions are grouped by the subsystem or pathway that their identifiers have in BiGG, VMH, KEGG or MetaCyc, so a group may be only a fragment of its pathway.

1. 4-(cytidine 5'-diphospho)-2-C-methyl-D-erythritol kinase (CDPMEK_1)
   4-(cytidine 5'-diphospho)-2-C-methyl-D-erythritol + ATP => 2-phospho-4-(cytidine 5'-diphospho)-2-C-methyl-D-erythritol + ADP + H+  (cytosol)
   Genes: CLOINNGCF_964252155_19165

2. ATP:GTP 3'-diphosphotransferase (GTPDPK_1), EC 2.7.6.5
   ATP + GTP => AMP + Guanosine 3'-diphosphate 5'-triphosphate + H+  (cytosol)
   Genes: CLOINNGCF_964252155_15290

3. NAD kinase (NADK_1)
   ATP + NAD+ => ADP + NADP+ + H+  (cytosol)
   Genes: CLOINNGCF_964252155_00295

4. Purine-nucleoside phosphorylase (PNP_1)
   Phosphate + N Ribosylnicotinamide <=> Nicotinamide + Alpha-D-Ribose 1-phosphate + H+  (cytosol)
   Genes: CLOINNGCF_964252155_16045

5. Staphyloferrin A Mediated Iron Acquisition (SMIA1)
   Fe2+ + Staphyloferrin A <=> Iron bound extracellular staphyloferrin A  (extracellular space)
   Genes: CLOINNGCF_964252155_13835

6. Staphyloferrin B Mediated Iron Acquisition (SMIB1)
   Fe2+ + Staphyloferrin B <=> Iron bound extracellular staphyloferrin B  (extracellular space)
   Genes: CLOINNGCF_964252155_13835

7. Hydrogen peroxide reductase (thioredoxin) (THIORDXi), EC 1.11.1.15, 1.11.1.16
   Hydrogen peroxide + Reduced thioredoxin => 2 H2O + Oxidized thioredoxin  (cytosol)
   Genes: CLOINNGCF_964252155_05070 or CLOINNGCF_964252155_05295 or CLOINNGCF_964252155_11030 or CLOINNGCF_964252155_14715 or (CLOINNGCF_964252155_00770 and CLOINNGCF_964252155_11030) or (CLOINNGCF_964252155_05070 and CLOINNGCF_964252155_11030) or (CLOINNGCF_964252155_05930 and CLOINNGCF_964252155_11030) or (CLOINNGCF_964252155_09120 and CLOINNGCF_964252155_11030) or (CLOINNGCF_964252155_13905 and CLOINNGCF_964252155_14715)

8. Thiazole phosphate synthesis (THZPSN_1)
   ATP + L-Cysteine + 1-deoxy-D-xylulose 5-phosphate + L-Tyrosine => 4-Hydroxy-benzyl alcohol + 4-Methyl-5-(2-phosphoethyl)-thiazole + L-Alanine + AMP + CO2 + H2O + Diphosphate + H+  (cytosol)
   Genes: CLOINNGCF_964252155_14175

9. Thiamine diphosphokinase (TMDPK_1)
   ATP + Thiamin => AMP + Thiamine diphosphate + H+  (cytosol)
   Genes: CLOINNGCF_964252155_19780

10. GcvH-L complex ADP ribosylation (GCVHADPr)
   N-Lipoyl gcvh-L protein + NAD+ => N-Lipoyl ADP-ribose gcvh-L protein + Nicotinamide  (cytosol)

11. GcvH-L complex reverse ADP ribosylation (GCVHRADPr)
   N-Lipoyl ADP-ribose gcvh-L protein + H2O => ADPribose + N-Lipoyl gcvh-L protein + H+  (cytosol)
   Genes: CLOINNGCF_964252155_19220